Pathway: Metabolic pathways - Actinomadura graeca (part 3 of 6)
KEGG pathway agra01100
Organism: Actinomadura graeca (Prokaryotes > Bacteria > Actinomycetota > Actinomadura)
Projected from a reference pathway through KEGG orthologs, so not all of it need apply to this organism.
Only part of this genome's gene assignments is listed here.

[NAD biosynthesis, aspartate => quinolinate => NAD (module M00115, partly present)]
Step 5: Deamino-NAD+ <=> NAD+. ATP + Deamino-NAD+ + L-Glutamine + H2O <=> AMP + Diphosphate + NAD+ + L-Glutamate (R00257, EC 6.3.5.1). Catalysed by NAD+ synthase (glutamine-hydrolysing): AGRA3207_006668.

[Trehalose biosynthesis, D-glucose-1P => trehalose (module M00565, partly present)]
Step 1: D-Glucose 1-phosphate <=> ADP-glucose. Reaction R00948.
Step 2: ADP-glucose <=> Amylose. Reaction R02421.
Step 3: Amylose <=> Starch. Reaction R02110.
Step 4: Starch <=> Maltodextrin. Starch + n H2O <=> (n+1) Maltodextrin (R11261, EC 3.2.1.68). Catalysed by isoamylase: glgX (AGRA3207_001269), glgX (AGRA3207_003015).
Step 5: Maltodextrin <=> 1-alpha-D-[(1->4)-alpha-D-Glucosyl](n-1)-alpha-D-glucopyranoside (R01824, EC 5.4.99.15). Catalysed by (1->4)-alpha-D-glucan 1-alpha-D-glucosylmutase: treY (AGRA3207_003014).
Step 6: 1-alpha-D-[(1->4)-alpha-D-Glucosyl](n-1)-alpha-D-glucopyranoside <=> alpha,alpha-Trehalose. 1-alpha-D-[(1->4)-alpha-D-Glucosyl](n-1)-alpha-D-glucopyranoside + H2O <=> alpha,alpha-Trehalose + Maltodextrin (R11256, EC 3.2.1.141). Catalysed by maltooligosyltrehalose trehalohydrolase: treZ (AGRA3207_003013).

[Molybdenum cofactor biosynthesis, GTP => molybdenum cofactor (module M00880, partly present)]
Step 1: GTP <=> (8S)-3',8-Cyclo-7,8-dihydroguanosine 5'-triphosphate. GTP + S-Adenosyl-L-methionine + Reduced acceptor <=> (8S)-3',8-Cyclo-7,8-dihydroguanosine 5'-triphosphate + 5'-Deoxyadenosine + L-Methionine + Acceptor (R09394, EC 4.1.99.22). Catalysed by GTP 3',8-cyclase: moaA (AGRA3207_000552), moaA (AGRA3207_003290).
Step 2: (8S)-3',8-Cyclo-7,8-dihydroguanosine 5'-triphosphate <=> Precursor Z. (8S)-3',8-Cyclo-7,8-dihydroguanosine 5'-triphosphate + H2O <=> Precursor Z + Diphosphate (R11372, EC 4.6.1.17). Catalysed by cyclic pyranopterin monophosphate synthase: moaC (AGRA3207_003289), moaC (AGRA3207_005528).
Step 3: Precursor Z <=> Molybdopterin. Precursor Z + 2 Thiocarboxy-[sulfur-carrier protein] <=> Molybdopterin + 2 Sulfur-carrier protein (R09395, EC 2.8.1.12). Catalysed by MoaE-MoaD fusion protein: AGRA3207_003288.
Step 4: Molybdopterin <=> Adenylated molybdopterin. Reaction R09726.
Step 5: Adenylated molybdopterin <=> Molybdoenzyme molybdenum cofactor. Reaction R09735.

[Ergothioneine biosynthesis, bacteria, histidine => ergothioneine (module M01062, partly present)]
Step 1: L-Glutamate + L-Cysteine <=> gamma-L-Glutamyl-L-cysteine. ATP + L-Glutamate + L-Cysteine <=> ADP + Orthophosphate + gamma-L-Glutamyl-L-cysteine (R00894, EC 6.3.2.2). Catalysed by glutamate---cysteine ligase: egtA (AGRA3207_006135); glutamate---cysteine ligase / carboxylate-amine ligase: AGRA3207_000389, AGRA3207_006333.
Step 2: New starting compound: L-Histidine <=> Hercynine. L-Histidine + 3 S-Adenosyl-L-methionine + H+ <=> Hercynine + 3 S-Adenosyl-L-homocysteine (R01169, EC 2.1.1.44). Catalysed by L-histidine Nalpha-methyltransferase: egtD (AGRA3207_006138).
Step 3: gamma-L-Glutamyl-L-cysteine + Hercynine <=> gamma-L-Glutamyl-S-(hercyn-2-yl)-L-cysteine S-oxide. Reaction R11013.
Step 4: gamma-L-Glutamyl-S-(hercyn-2-yl)-L-cysteine S-oxide <=> S-(Hercyn-2-yl)-L-cysteine S-oxide. gamma-L-Glutamyl-S-(hercyn-2-yl)-L-cysteine S-oxide + H2O <=> S-(Hercyn-2-yl)-L-cysteine S-oxide + L-Glutamate (R11021, EC 3.5.1.118). Catalysed by gamma-glutamyl hercynylcysteine S-oxide hydrolase: egtC (AGRA3207_006137).
Step 5: S-(Hercyn-2-yl)-L-cysteine S-oxide <=> Ergothioneine. Reaction R11023.

[GABA (gamma-Aminobutyrate) shunt (module M00027, partly present)]
Step 1: L-Glutamate <=> 4-Aminobutanoate. L-Glutamate <=> 4-Aminobutanoate + CO2 (R00261, EC 4.1.1.15). Catalysed by glutamate decarboxylase: AGRA3207_004516.
Step 2: 4-Aminobutanoate <=> Succinate semialdehyde. 4-Aminobutanoate + 2-Oxoglutarate <=> Succinate semialdehyde + L-Glutamate (R01648, EC 2.6.1.19). Catalysed by 4-aminobutyrate aminotransferase: AGRA3207_001156; 4-aminobutyrate aminotransferase / (S)-3-amino-2-methylpropionate transaminase / 5-aminovalerate transaminase: gabT (AGRA3207_001801).
Step 3: Succinate semialdehyde <=> Succinate. Reaction R00713 or R00714.

[GABA biosynthesis, eukaryotes, putrescine => GABA (module M00135, partly present)]
Step 1: Putrescine <=> N-Acetylputrescine. Reaction R01156.
Step 2: N-Acetylputrescine <=> N4-Acetylaminobutanal. N-Acetylputrescine + H2O + Oxygen <=> N4-Acetylaminobutanal + Ammonia + Hydrogen peroxide (R04025, EC 1.4.3.4). Catalysed by monoamine oxidase: AGRA3207_004765.
Step 3: N4-Acetylaminobutanal <=> 4-Acetamidobutanoate. N4-Acetylaminobutanal + NAD+ + H2O <=> 4-Acetamidobutanoate + NADH + H+ (R05050, EC 1.2.1.3). Catalysed by aldehyde dehydrogenase (NAD+): AGRA3207_001914, AGRA3207_005401.
Step 4: 4-Acetamidobutanoate <=> 4-Aminobutanoate. Reaction R01987.

[Toluene degradation, toluene => benzoate (module M00538, partly present)]
Step 1: Toluene <=> Benzyl alcohol. Reaction R02550.
Step 2: Benzyl alcohol <=> Benzaldehyde. Benzyl alcohol + NAD+ <=> Benzaldehyde + NADH + H+ (R01763, EC 1.1.1.90). Catalysed by aryl-alcohol dehydrogenase: AGRA3207_002073.
Step 3: Benzaldehyde <=> Benzoate. Benzaldehyde + NAD+ + H2O <=> Benzoate + NADH + H+ (R01419, EC 1.2.1.28). Catalysed by benzaldehyde dehydrogenase (NAD): AGRA3207_000331.

[GDP-Man biosynthesis, Man => GDP-Man (module M01015, partly present)]
Step 1: D-Mannose <=> D-Mannose 6-phosphate. Reaction R01326.
Step 2: D-Mannose 6-phosphate <=> D-Mannose 1-phosphate (R01818, EC 5.4.2.8). Catalysed by phosphomannomutase: AGRA3207_002951.
Step 3: D-Mannose 1-phosphate <=> GDP-mannose. GTP + D-Mannose 1-phosphate <=> Diphosphate + GDP-mannose (R00885, EC 2.7.7.13). Catalysed by mannose-1-phosphate guanylyltransferase: AGRA3207_002963.

[Further reactions]
Acetoacetyl-[acp] <=> (3R)-3-Hydroxybutanoyl-[acyl-carrier protein]. (3R)-3-Hydroxybutanoyl-[acyl-carrier protein] + NADP+ <=> Acetoacetyl-[acp] + NADPH + H+ (R04533, EC 1.1.1.100). Catalysed by 3-oxoacyl-[acyl-carrier protein] reductase: AGRA3207_000537, AGRA3207_000854, fabG (AGRA3207_002233), AGRA3207_002384, AGRA3207_005104.
But-2-enoyl-[acyl-carrier protein] <=> Butyryl-[acp]. Butyryl-[acp] + NAD+ <=> But-2-enoyl-[acyl-carrier protein] + NADH + H+ (R04429, EC 1.3.1.9). Catalysed by enoyl-[acyl-carrier protein] reductase II: AGRA3207_002365.
But-2-enoyl-[acyl-carrier protein] <=> Butyryl-[acp]. Butyryl-[acp] + NADP+ <=> But-2-enoyl-[acyl-carrier protein] + NADPH + H+ (R04430, EC 1.3.1.104). Catalysed by enoyl-[acyl-carrier protein] reductase III: AGRA3207_002235.
Butyryl-[acp] + Malonyl-[acyl-carrier protein] <=> 3-Oxohexanoyl-[acp]. Butyryl-[acp] + Malonyl-[acyl-carrier protein] <=> 3-Oxohexanoyl-[acp] + CO2 + Acyl-carrier protein (R04952, EC 2.3.1.179). Catalysed by 3-oxoacyl-[acyl-carrier-protein] synthase II: AGRA3207_001559, AGRA3207_002236, AGRA3207_002237, AGRA3207_002238, AGRA3207_003370.
3-Oxohexanoyl-[acp] <=> (3R)-3-Hydroxyhexanoyl-[acyl-carrier protein]. (3R)-3-Hydroxyhexanoyl-[acyl-carrier protein] + NADP+ <=> 3-Oxohexanoyl-[acp] + NADPH + H+ (R04953, EC 1.1.1.100). Catalysed by 3-oxoacyl-[acyl-carrier protein] reductase: AGRA3207_000537, AGRA3207_000854, fabG, AGRA3207_002384, AGRA3207_005104.
trans-Hex-2-enoyl-[acp] <=> Hexanoyl-[acp]. Hexanoyl-[acp] + NAD+ <=> trans-Hex-2-enoyl-[acp] + NADH + H+ (R04955, EC 1.3.1.9). Catalysed by enoyl-[acyl-carrier protein] reductase II: AGRA3207_002365.
trans-Hex-2-enoyl-[acp] <=> Hexanoyl-[acp]. Hexanoyl-[acp] + NADP+ <=> trans-Hex-2-enoyl-[acp] + NADPH + H+ (R04956, EC 1.3.1.104). Catalysed by enoyl-[acyl-carrier protein] reductase III: AGRA3207_002235.
Hexanoyl-[acp] + Malonyl-[acyl-carrier protein] <=> 3-Oxooctanoyl-[acp]. Hexanoyl-[acp] + Malonyl-[acyl-carrier protein] <=> 3-Oxooctanoyl-[acp] + CO2 + Acyl-carrier protein (R04957, EC 2.3.1.179). Catalysed by 3-oxoacyl-[acyl-carrier-protein] synthase II: AGRA3207_001559, AGRA3207_002236, AGRA3207_002237, AGRA3207_002238, AGRA3207_003370.
3-Oxooctanoyl-[acp] <=> (3R)-3-Hydroxyoctanoyl-[acyl-carrier protein]. (3R)-3-Hydroxyoctanoyl-[acyl-carrier protein] + NADP+ <=> 3-Oxooctanoyl-[acp] + NADPH + H+ (R04536, EC 1.1.1.100). Catalysed by 3-oxoacyl-[acyl-carrier protein] reductase: AGRA3207_000537, AGRA3207_000854, fabG, AGRA3207_002384, AGRA3207_005104.
trans-Oct-2-enoyl-[acp] <=> Octanoyl-[acp]. Octanoyl-[acp] + NAD+ <=> trans-Oct-2-enoyl-[acp] + NADH + H+ (R04958, EC 1.3.1.9). Catalysed by enoyl-[acyl-carrier protein] reductase II: AGRA3207_002365.
trans-Oct-2-enoyl-[acp] <=> Octanoyl-[acp]. Octanoyl-[acp] + NADP+ <=> trans-Oct-2-enoyl-[acp] + NADPH + H+ (R04959, EC 1.3.1.104). Catalysed by enoyl-[acyl-carrier protein] reductase III: AGRA3207_002235.
Octanoyl-[acp] + Malonyl-[acyl-carrier protein] <=> 3-Oxodecanoyl-[acp]. Octanoyl-[acp] + Malonyl-[acyl-carrier protein] <=> 3-Oxodecanoyl-[acp] + CO2 + Acyl-carrier protein (R04960, EC 2.3.1.179). Catalysed by 3-oxoacyl-[acyl-carrier-protein] synthase II: AGRA3207_001559, AGRA3207_002236, AGRA3207_002237, AGRA3207_002238, AGRA3207_003370.
3-Oxodecanoyl-[acp] <=> (3R)-3-Hydroxydecanoyl-[acyl-carrier protein]. (3R)-3-Hydroxydecanoyl-[acyl-carrier protein] + NADP+ <=> 3-Oxodecanoyl-[acp] + NADPH (R04534, EC 1.1.1.100). Catalysed by 3-oxoacyl-[acyl-carrier protein] reductase: AGRA3207_000537, AGRA3207_000854, fabG, AGRA3207_002384, AGRA3207_005104.
trans-Dec-2-enoyl-[acp] <=> Decanoyl-[acp]. Decanoyl-[acp] + NAD+ <=> trans-Dec-2-enoyl-[acp] + NADH + H+ (R04961, EC 1.3.1.9). Catalysed by enoyl-[acyl-carrier protein] reductase II: AGRA3207_002365.
trans-Dec-2-enoyl-[acp] <=> Decanoyl-[acp]. Decanoyl-[acp] + NADP+ <=> trans-Dec-2-enoyl-[acp] + NADPH + H+ (R04962, EC 1.3.1.104). Catalysed by enoyl-[acyl-carrier protein] reductase III: AGRA3207_002235.
Decanoyl-[acp] + Malonyl-[acyl-carrier protein] <=> 3-Oxododecanoyl-[acp]. Decanoyl-[acp] + Malonyl-[acyl-carrier protein] <=> 3-Oxododecanoyl-[acp] + CO2 + Acyl-carrier protein (R04963, EC 2.3.1.179). Catalysed by 3-oxoacyl-[acyl-carrier-protein] synthase II: AGRA3207_001559, AGRA3207_002236, AGRA3207_002237, AGRA3207_002238, AGRA3207_003370.
3-Oxododecanoyl-[acp] <=> (3R)-3-Hydroxydodecanoyl-[acyl-carrier protein]. (3R)-3-Hydroxydodecanoyl-[acyl-carrier protein] + NADP+ <=> 3-Oxododecanoyl-[acp] + NADPH + H+ (R04964, EC 1.1.1.100). Catalysed by 3-oxoacyl-[acyl-carrier protein] reductase: AGRA3207_000537, AGRA3207_000854, fabG, AGRA3207_002384, AGRA3207_005104.
trans-Dodec-2-enoyl-[acp] <=> Dodecanoyl-[acyl-carrier protein]. Dodecanoyl-[acyl-carrier protein] + NAD+ <=> trans-Dodec-2-enoyl-[acp] + NADH + H+ (R04724, EC 1.3.1.9). Catalysed by enoyl-[acyl-carrier protein] reductase II: AGRA3207_002365.
trans-Dodec-2-enoyl-[acp] <=> Dodecanoyl-[acyl-carrier protein]. Dodecanoyl-[acyl-carrier protein] + NADP+ <=> trans-Dodec-2-enoyl-[acp] + NADPH + H+ (R04725, EC 1.3.1.104). Catalysed by enoyl-[acyl-carrier protein] reductase III: AGRA3207_002235.
Dodecanoyl-[acyl-carrier protein] + Malonyl-[acyl-carrier protein] <=> 3-Oxotetradecanoyl-[acp]. Dodecanoyl-[acyl-carrier protein] + Malonyl-[acyl-carrier protein] <=> 3-Oxotetradecanoyl-[acp] + CO2 + Acyl-carrier protein (R04726, EC 2.3.1.179). Catalysed by 3-oxoacyl-[acyl-carrier-protein] synthase II: AGRA3207_001559, AGRA3207_002236, AGRA3207_002237, AGRA3207_002238, AGRA3207_003370.
3-Oxotetradecanoyl-[acp] <=> (3R)-3-Hydroxytetradecanoyl-[acyl-carrier protein]. (3R)-3-Hydroxytetradecanoyl-[acyl-carrier protein] + NADP+ <=> 3-Oxotetradecanoyl-[acp] + NADPH + H+ (R04566, EC 1.1.1.100). Catalysed by 3-oxoacyl-[acyl-carrier protein] reductase: AGRA3207_000537, AGRA3207_000854, fabG, AGRA3207_002384, AGRA3207_005104.
trans-Tetradec-2-enoyl-[acp] <=> Tetradecanoyl-[acp]. Tetradecanoyl-[acp] + NAD+ <=> trans-Tetradec-2-enoyl-[acp] + NADH + H+ (R04966, EC 1.3.1.9). Catalysed by enoyl-[acyl-carrier protein] reductase II: AGRA3207_002365.
trans-Tetradec-2-enoyl-[acp] <=> Tetradecanoyl-[acp]. Tetradecanoyl-[acp] + NADP+ <=> trans-Tetradec-2-enoyl-[acp] + NADPH + H+ (R04967, EC 1.3.1.104). Catalysed by enoyl-[acyl-carrier protein] reductase III: AGRA3207_002235.
Tetradecanoyl-[acp] + Malonyl-[acyl-carrier protein] <=> 3-Oxohexadecanoyl-[acp]. Tetradecanoyl-[acp] + Malonyl-[acyl-carrier protein] <=> 3-Oxohexadecanoyl-[acp] + CO2 + Acyl-carrier protein (R04968, EC 2.3.1.179). Catalysed by 3-oxoacyl-[acyl-carrier-protein] synthase II: AGRA3207_001559, AGRA3207_002236, AGRA3207_002237, AGRA3207_002238, AGRA3207_003370.
3-Oxohexadecanoyl-[acp] <=> (3R)-3-Hydroxypalmitoyl-[acyl-carrier protein]. (3R)-3-Hydroxypalmitoyl-[acyl-carrier protein] + NADP+ <=> 3-Oxohexadecanoyl-[acp] + NADPH + H+ (R04543, EC 1.1.1.100). Catalysed by 3-oxoacyl-[acyl-carrier protein] reductase: AGRA3207_000537, AGRA3207_000854, fabG, AGRA3207_002384, AGRA3207_005104.
trans-Hexadec-2-enoyl-[acp] <=> Hexadecanoyl-[acp]. Hexadecanoyl-[acp] + NAD+ <=> trans-Hexadec-2-enoyl-[acp] + NADH + H+ (R04969, EC 1.3.1.9). Catalysed by enoyl-[acyl-carrier protein] reductase II: AGRA3207_002365.
trans-Hexadec-2-enoyl-[acp] <=> Hexadecanoyl-[acp]. Hexadecanoyl-[acp] + NADP+ <=> trans-Hexadec-2-enoyl-[acp] + NADPH + H+ (R04970, EC 1.3.1.104). Catalysed by enoyl-[acyl-carrier protein] reductase III: AGRA3207_002235.
trans-Hexadec-2-enoyl-CoA <=> (S)-3-Hydroxyhexadecanoyl-CoA. (S)-3-Hydroxyhexadecanoyl-CoA <=> trans-Hexadec-2-enoyl-CoA + H2O (R04738, EC 4.2.1.17). Catalysed by enoyl-CoA hydratase: AGRA3207_005961.
3-Oxopalmitoyl-CoA <=> Tetradecanoyl-CoA + Acetyl-CoA. Tetradecanoyl-CoA + Acetyl-CoA <=> CoA + 3-Oxopalmitoyl-CoA (R03991, EC 2.3.1.16). Catalysed by acetyl-CoA acyltransferase: AGRA3207_002557.
trans-Tetradec-2-enoyl-CoA <=> (S)-3-Hydroxytetradecanoyl-CoA. (S)-3-Hydroxytetradecanoyl-CoA <=> trans-Tetradec-2-enoyl-CoA + H2O (R04740, EC 4.2.1.17). Catalysed by enoyl-CoA hydratase: AGRA3207_005961.
3-Oxotetradecanoyl-CoA <=> Lauroyl-CoA + Acetyl-CoA. Lauroyl-CoA + Acetyl-CoA <=> CoA + 3-Oxotetradecanoyl-CoA (R03858, EC 2.3.1.16). Catalysed by acetyl-CoA acyltransferase: AGRA3207_002557.
2-trans-Dodecenoyl-CoA <=> (S)-3-Hydroxydodecanoyl-CoA. (S)-3-Hydroxydodecanoyl-CoA <=> 2-trans-Dodecenoyl-CoA + H2O (R04170, EC 4.2.1.17). Catalysed by enoyl-CoA hydratase: AGRA3207_005961.
3-Oxododecanoyl-CoA <=> Decanoyl-CoA + Acetyl-CoA. Decanoyl-CoA + Acetyl-CoA <=> CoA + 3-Oxododecanoyl-CoA (R04742, EC 2.3.1.16). Catalysed by acetyl-CoA acyltransferase: AGRA3207_002557.
trans-Dec-2-enoyl-CoA <=> (S)-Hydroxydecanoyl-CoA. (S)-Hydroxydecanoyl-CoA <=> trans-Dec-2-enoyl-CoA + H2O (R04744, EC 4.2.1.17). Catalysed by enoyl-CoA hydratase: AGRA3207_005961.
3-Oxodecanoyl-CoA <=> Octanoyl-CoA + Acetyl-CoA. Octanoyl-CoA + Acetyl-CoA <=> CoA + 3-Oxodecanoyl-CoA (R03778, EC 2.3.1.16). Catalysed by acetyl-CoA acyltransferase: AGRA3207_002557.
trans-Oct-2-enoyl-CoA <=> (S)-3-Hydroxyoctanoyl-CoA. (S)-3-Hydroxyoctanoyl-CoA <=> trans-Oct-2-enoyl-CoA + H2O (R04746, EC 4.2.1.17). Catalysed by enoyl-CoA hydratase: AGRA3207_005961.
3-Oxooctanoyl-CoA <=> Hexanoyl-CoA + Acetyl-CoA. Hexanoyl-CoA + Acetyl-CoA <=> CoA + 3-Oxooctanoyl-CoA (R04747, EC 2.3.1.16). Catalysed by acetyl-CoA acyltransferase: AGRA3207_002557.
trans-Hex-2-enoyl-CoA <=> (S)-Hydroxyhexanoyl-CoA. (S)-Hydroxyhexanoyl-CoA <=> trans-Hex-2-enoyl-CoA + H2O (R04749, EC 4.2.1.17). Catalysed by enoyl-CoA hydratase: AGRA3207_005961.
3-Oxohexanoyl-CoA <=> Butanoyl-CoA + Acetyl-CoA. Acetyl-CoA + Butanoyl-CoA <=> CoA + 3-Oxohexanoyl-CoA (R01177, EC 2.3.1.16, 2.3.1.9). Catalysed by acetyl-CoA C-acetyltransferase: AGRA3207_002629, AGRA3207_002838, AGRA3207_003868, AGRA3207_004411, AGRA3207_005390, AGRA3207_005712, AGRA3207_007170; acetyl-CoA acyltransferase: AGRA3207_002557.
Crotonoyl-CoA <=> (S)-3-Hydroxybutanoyl-CoA. (S)-3-Hydroxybutanoyl-CoA <=> Crotonoyl-CoA + H2O (R03026, EC 4.2.1.17). Catalysed by enoyl-CoA hydratase: AGRA3207_005961.
Acetoacetyl-CoA <=> Acetyl-CoA. 2 Acetyl-CoA <=> CoA + Acetoacetyl-CoA (R00238, EC 2.3.1.16, 2.3.1.9). Catalysed by acetyl-CoA C-acetyltransferase: AGRA3207_002629, AGRA3207_002838, AGRA3207_003868, AGRA3207_004411, AGRA3207_005390, AGRA3207_005712, AGRA3207_007170; acetyl-CoA acyltransferase: AGRA3207_002557.
3-Hydroxypropionyl-CoA <=> Propenoyl-CoA. 3-Hydroxypropionyl-CoA <=> Propenoyl-CoA + H2O (R03045, EC 4.2.1.17). Catalysed by enoyl-CoA hydratase: AGRA3207_005961.
Malonyl-CoA <=> 3,5,7,9,11,13,15-Heptaoxo-hexadecanoyl-[acp]. 8 Malonyl-CoA + Acyl-carrier protein <=> 3,5,7,9,11,13,15-Heptaoxo-hexadecanoyl-[acp] + 8 CO2 + 8 CoA (R09258, EC 2.3.1.-). Catalysed by minimal PKS ketosynthase (KS/KS alpha): AGRA3207_002371; minimal PKS acyl carrier protein: AGRA3207_004548.
3,5,7,9,11,13,15-Heptaoxo-hexadecanoyl-[acp] <=> 7,9,12-Octaketide intermediate 1 (R09259). Catalysed by minimal PKS ketosynthase (KS/KS alpha): AGRA3207_002371; minimal PKS acyl carrier protein: AGRA3207_004548.
Malonamoyl-[acyl-carrier protein] + Malonyl-CoA <=> 18-Carbamoyl-3,5,7,9,11,13,15,17-octaoxooctadecanoyl-[acp]. Malonamoyl-[acyl-carrier protein] + 8 Malonyl-CoA <=> 18-Carbamoyl-3,5,7,9,11,13,15,17-octaoxooctadecanoyl-[acp] + 8 CO2 + 8 CoA (R11516, EC 2.3.1.260). Catalysed by minimal PKS ketosynthase (KS/KS alpha): AGRA3207_002371; minimal PKS acyl carrier protein: AGRA3207_004548.
Malonyl-CoA <=> 3,5,7,9,11,13,15,17,19-Nonaoxo-eicosanoyl-[acp]. 10 Malonyl-CoA + Acyl-carrier protein <=> 3,5,7,9,11,13,15,17,19-Nonaoxo-eicosanoyl-[acp] + 10 CO2 + 10 CoA (R06643, EC 2.3.1.235, 2.3.1.-). Catalysed by minimal PKS ketosynthase (KS/KS alpha): AGRA3207_002371; minimal PKS acyl carrier protein: AGRA3207_004548.
3,5,7,9,11,13,15,17,19-Nonaoxo-eicosanoyl-[acp] <=> 7,12-Decaketide intermediate 1. 3,5,7,9,11,13,15,17,19-Nonaoxo-eicosanoyl-[acp] <=> 7,12-Decaketide intermediate 1 + H2O (R09268, EC 4.2.1.-). Catalysed by C7-C12 aromatase (ARO/CYC): AGRA3207_004549.
Long-chain trans-2-enoyl-[acyl-carrier protein] => Long-chain acyl-[acyl-carrier protein]. Long-chain acyl-[acyl-carrier protein] + NAD+ <=> Long-chain trans-2-enoyl-[acyl-carrier protein] + NADH + H+ (R13261, EC 1.3.1.118). Catalysed by meromycolic acid enoyl-[acyl-carrier protein] reductase: fabI (AGRA3207_000536).
Very-long-chain trans-2-enoyl-[acyl-carrier protein] => Very-long-chain acyl-[acyl-carrier protein]. Very-long-chain acyl-[acyl-carrier protein] + NAD+ <=> Very-long-chain trans-2-enoyl-[acyl-carrier protein] + NADH + H+ (R13265, EC 1.3.1.118). Catalysed by meromycolic acid enoyl-[acyl-carrier protein] reductase: fabI.
Ultra-long-chain mono-unsaturated trans-2-enoyl-[acyl-carrier protein] <=> Ultra-long-chain mono-unsaturated acyl-[acyl-carrier protein]. Ultra-long-chain mono-unsaturated acyl-[acyl-carrier protein] + NAD+ <=> Ultra-long-chain mono-unsaturated trans-2-enoyl-[acyl-carrier protein] + NADH + H+ (R13269, EC 1.3.1.118). Catalysed by meromycolic acid enoyl-[acyl-carrier protein] reductase: fabI.
Ultra-long-chain di-unsaturated trans-2-enoyl-[acyl-carrier protein] <=> Ultra-long-chain di-unsaturated acyl-[acyl-carrier protein]. Ultra-long-chain di-unsaturated acyl-[acyl-carrier protein] + NAD+ <=> Ultra-long-chain di-unsaturated trans-2-enoyl-[acyl-carrier protein] + NADH + H+ (R13273, EC 1.3.1.118). Catalysed by meromycolic acid enoyl-[acyl-carrier protein] reductase: fabI.
gamma-Oxalocrotonate <=> 2-Hydroxy-2,4-pentadienoate. gamma-Oxalocrotonate <=> 2-Hydroxy-2,4-pentadienoate + CO2 (R02602, EC 4.1.1.77). Catalysed by 2-oxo-3-hexenedioate decarboxylase: AGRA3207_000779.
4-Hydroxy-2-oxopentanoate <=> Pyruvate + Acetaldehyde. Acetaldehyde + Pyruvate <=> 4-Hydroxy-2-oxopentanoate (R00750, EC 4.1.3.39). Catalysed by 4-hydroxy 2-oxovalerate aldolase: dmpG (AGRA3207_000998).
2-Oxo-5-methyl-cis-muconate <=> 2-Hydroxy-cis-hex-2,4-dienoate. 2-Oxo-5-methyl-cis-muconate <=> 2-Hydroxy-cis-hex-2,4-dienoate + CO2 (R05374, EC 4.1.1.77). Catalysed by 2-oxo-3-hexenedioate decarboxylase: AGRA3207_000779.
3-Oxo-OPC8-CoA <=> OPC6-CoA. OPC6-CoA + Acetyl-CoA <=> CoA + 3-Oxo-OPC8-CoA (R07891, EC 2.3.1.16). Catalysed by acetyl-CoA acyltransferase: AGRA3207_002557.
3-Oxo-OPC6-CoA <=> OPC4-CoA. OPC4-CoA + Acetyl-CoA <=> CoA + 3-Oxo-OPC6-CoA (R07895, EC 2.3.1.16). Catalysed by acetyl-CoA acyltransferase: AGRA3207_002557.
3-Oxo-OPC4-CoA <=> (+)-7-Isojasmonic acid CoA. (+)-7-Isojasmonic acid CoA + Acetyl-CoA <=> CoA + 3-Oxo-OPC4-CoA (R07899, EC 2.3.1.16). Catalysed by acetyl-CoA acyltransferase: AGRA3207_002557.
(2S)-Ethylmalonyl-CoA <=> (2R)-Ethylmalonyl-CoA (R09979, EC 5.1.99.1). Catalysed by methylmalonyl-CoA/ethylmalonyl-CoA epimerase: mce.
2-Oxoglutarate <=> L-Glutamate. L-Glutamate + NADP+ + H2O <=> 2-Oxoglutarate + Ammonia + NADPH + H+ (R00248, EC 1.4.1.13, 1.4.1.4). Catalysed by glutamate dehydrogenase (NADP+): gdhA (AGRA3207_004482); glutamate synthase (NADPH) large chain: gltB (AGRA3207_006946).
D-Erythrose 4-phosphate + Glycerone phosphate <=> Sedoheptulose 1,7-bisphosphate. Sedoheptulose 1,7-bisphosphate <=> Glycerone phosphate + D-Erythrose 4-phosphate (R01829, EC 4.1.2.13). Catalysed by fructose-bisphosphate aldolase, class II: fbaA.
5'-Methylthioadenosine <=> S-Methyl-5-thio-D-ribose 1-phosphate. 5'-Methylthioadenosine + Orthophosphate <=> Adenine + S-Methyl-5-thio-D-ribose 1-phosphate (R01402, EC 2.4.2.28). Catalysed by 5'-methylthioadenosine phosphorylase: AGRA3207_005521; purine-nucleoside/S-methyl-5'-thioadenosine phosphorylase / adenosine deaminase: pgeF (AGRA3207_006892).
S-Methyl-5-thio-D-ribose 1-phosphate <=> S-Methyl-5-thio-D-ribulose 1-phosphate (R04420, EC 5.3.1.23). Catalysed by methylthioribose-1-phosphate isomerase: mtnA (AGRA3207_001051).
Cobalt-precorrin 4 <=> Cobalt-precorrin 5A. Cobalt-precorrin 4 + S-Adenosyl-L-methionine <=> Cobalt-precorrin 5A + S-Adenosyl-L-homocysteine (R05810, EC 2.1.1.271). Catalysed by precorrin-4/cobalt-precorrin-4 C11-methyltransferase: cobM (AGRA3207_000941).
Cobalt-dihydro-precorrin 6 <=> Cobalt-precorrin 7. Cobalt-dihydro-precorrin 6 + S-Adenosyl-L-methionine <=> Cobalt-precorrin 7 + S-Adenosyl-L-homocysteine + CO2 (R07774, EC 2.1.1.196). Catalysed by precorrin-6B C5,15-methyltransferase / cobalt-precorrin-6B C5,C15-methyltransferase: cbiE (AGRA3207_000940).
Cobalt-precorrin 7 <=> Cobalt-precorrin 8. Cobalt-precorrin 7 + S-Adenosyl-L-methionine <=> Cobalt-precorrin 8 + S-Adenosyl-L-homocysteine (R07775, EC 2.1.1.289). Catalysed by precorrin-6B C5,15-methyltransferase / cobalt-precorrin-6B C5,C15-methyltransferase: cbiE.
Cobalt-precorrin 8 <=> Cobyrinate (R05814, EC 5.4.99.60). Catalysed by precorrin-8X/cobalt-precorrin-8 methylmutase: AGRA3207_001863.
Cobyrinate <=> Cob(II)yrinate a,c diamide. Cobyrinate + 2 L-Glutamine + 2 ATP + 2 H2O <=> Cob(II)yrinate a,c diamide + 2 L-Glutamate + 2 ADP + 2 Orthophosphate (R05815, EC 6.3.5.11). Catalysed by cobyrinic acid a,c-diamide synthase: AGRA3207_001868.
15-cis-Phytoene <=> all-trans-Phytofluene. 15-cis-Phytoene + Acceptor <=> all-trans-Phytofluene + Reduced acceptor (R09692, EC 1.3.99.28, 1.3.99.29, 1.3.99.31). Catalysed by phytoene desaturase: crtI (AGRA3207_003215).
all-trans-Phytofluene <=> all-trans-zeta-Carotene. all-trans-Phytofluene + Acceptor <=> all-trans-zeta-Carotene + Reduced acceptor (R04787, EC 1.3.99.28, 1.3.99.29, 1.3.99.31). Catalysed by phytoene desaturase: crtI.
all-trans-zeta-Carotene <=> all-trans-Neurosporene. all-trans-zeta-Carotene + Reduced acceptor + Oxygen <=> all-trans-Neurosporene + 2 H2O + Acceptor (R04798, EC 1.3.99.26, 1.3.99.28, 1.3.99.31). Catalysed by phytoene desaturase: crtI.
all-trans-Neurosporene <=> Lycopene. all-trans-Neurosporene + Reduced acceptor + Oxygen <=> Lycopene + Acceptor + 2 H2O (R04800, EC 1.3.99.26, 1.3.99.31). Catalysed by phytoene desaturase: crtI.
5-Aminopentanoate <=> 5-Oxopentanoate. 5-Aminopentanoate + 2-Oxoglutarate <=> 5-Oxopentanoate + L-Glutamate (R02274, EC 2.6.1.48). Catalysed by 4-aminobutyrate aminotransferase / (S)-3-amino-2-methylpropionate transaminase / 5-aminovalerate transaminase: gabT.
(S)-2-Hydroxyglutarate <=> 2-Oxoglutarate. (S)-2-Hydroxyglutarate + Quinone <=> 2-Oxoglutarate + Hydroquinone (R12217, EC 1.1.5.13). Catalysed by (S)-2-hydroxyglutarate dehydrogenase: lhgO (AGRA3207_005999).
Chorismate <=> Isochorismate (R01717, EC 5.4.4.2). Catalysed by menaquinone-specific isochorismate synthase: AGRA3207_000133.
Isochorismate <=> 2-Succinyl-5-enolpyruvyl-6-hydroxy-3-cyclohexene-1-carboxylate. Isochorismate + 2-Oxoglutarate <=> 2-Succinyl-5-enolpyruvyl-6-hydroxy-3-cyclohexene-1-carboxylate + CO2 (R08165, EC 2.2.1.9). Catalysed by 2-succinyl-5-enolpyruvyl-6-hydroxy-3-cyclohexene-1-carboxylate synthase: menD (AGRA3207_000128).
Precorrin 4 <=> Precorrin 5. S-Adenosyl-L-methionine + Precorrin 4 <=> S-Adenosyl-L-homocysteine + Precorrin 5 (R05181, EC 2.1.1.133). Catalysed by precorrin-4/cobalt-precorrin-4 C11-methyltransferase: cobM.
Precorrin 6Y <=> Precorrin 8X. 2 S-Adenosyl-L-methionine + Precorrin 6Y <=> 2 S-Adenosyl-L-homocysteine + Precorrin 8X + CO2 (R05149, EC 2.1.1.132). Catalysed by precorrin-6B C5,15-methyltransferase / cobalt-precorrin-6B C5,C15-methyltransferase: cbiE.
Precorrin 8X <=> Hydrogenobyrinate (R05177, EC 5.4.99.61). Catalysed by precorrin-8X/cobalt-precorrin-8 methylmutase: AGRA3207_001863.
Hydrogenobyrinate <=> Hydrogenobyrinate a,c diamide. Hydrogenobyrinate + 2 L-Glutamine + 2 ATP + 2 H2O <=> Hydrogenobyrinate a,c diamide + 2 Orthophosphate + 2 L-Glutamate + 2 ADP (R05224, EC 6.3.5.9). Catalysed by cobyrinic acid a,c-diamide synthase: AGRA3207_001868.
Hydrogenobyrinate a,c diamide <=> Cob(II)yrinate a,c diamide. Hydrogenobyrinate a,c diamide + Cobalt ion + ATP + H2O <=> Cob(II)yrinate a,c diamide + Orthophosphate + ADP + H+ (R05227, EC 6.6.1.2). Catalysed by cobaltochelatase CobN: cobN (AGRA3207_000948).
Glycine <=> L-Serine. 5,10-Methylenetetrahydrofolate + Glycine + H2O <=> Tetrahydrofolate + L-Serine (R00945, EC 2.1.2.1). Catalysed by glycine hydroxymethyltransferase: AGRA3207_000639, AGRA3207_002554.
D-Glycerate <=> 2-Phospho-D-glycerate. D-Glycerate + ATP <=> 2-Phospho-D-glycerate + ADP (R08572, EC 2.7.1.165). Catalysed by glycerate 2-kinase: AGRA3207_000581, AGRA3207_006640.
Protoporphyrinogen IX <=> Protoporphyrin. Protoporphyrinogen IX + 3 Oxygen <=> Protoporphyrin + 3 Hydrogen peroxide (R03222, EC 1.3.3.4). Catalysed by protoporphyrinogen/coproporphyrinogen III oxidase: hemG.
2-Phosphoglycolate <=> Glycolate. 2-Phosphoglycolate + H2O <=> Glycolate + Orthophosphate (R01334, EC 3.1.3.18). Catalysed by phosphoglycolate phosphatase: AGRA3207_005366.
Glycolate + Oxygen <=> Glyoxylate + Hydrogen peroxide (R00475, EC 1.1.3.15). Catalysed by glycolate dehydrogenase FAD-linked subunit: AGRA3207_001512, AGRA3207_006483; glycolate dehydrogenase FAD-binding subunit: AGRA3207_006482; glycolate dehydrogenase iron-sulfur subunit: AGRA3207_006481.
Malonyl-[acp] methyl ester <=> 3-Ketoglutaryl-[acp] methyl ester. Malonyl-[acp] methyl ester + Malonyl-[acyl-carrier protein] <=> 3-Ketoglutaryl-[acp] methyl ester + CO2 + Acyl-carrier protein (R10115, EC 2.3.1.179). Catalysed by 3-oxoacyl-[acyl-carrier-protein] synthase II: AGRA3207_001559, AGRA3207_002236, AGRA3207_002237, AGRA3207_002238, AGRA3207_003370.
3-Ketoglutaryl-[acp] methyl ester <=> 3-Hydroxyglutaryl-[acp] methyl ester. 3-Ketoglutaryl-[acp] methyl ester + NADPH + H+ <=> 3-Hydroxyglutaryl-[acp] methyl ester + NADP+ (R10116, EC 1.1.1.100). Catalysed by 3-oxoacyl-[acyl-carrier protein] reductase: AGRA3207_000537, AGRA3207_000854, fabG, AGRA3207_002384, AGRA3207_005104.
Glutaryl-[acp] methyl ester <=> 3-Ketopimeloyl-[acp] methyl ester. Glutaryl-[acp] methyl ester + Malonyl-[acyl-carrier protein] <=> 3-Ketopimeloyl-[acp] methyl ester + CO2 + Acyl-carrier protein (R10119, EC 2.3.1.179). Catalysed by 3-oxoacyl-[acyl-carrier-protein] synthase II: AGRA3207_001559, AGRA3207_002236, AGRA3207_002237, AGRA3207_002238, AGRA3207_003370.
3-Ketopimeloyl-[acp] methyl ester <=> 3-Hydroxypimeloyl-[acp] methyl ester. 3-Ketopimeloyl-[acp] methyl ester + NADPH + H+ <=> 3-Hydroxypimeloyl-[acp] methyl ester + NADP+ (R10120, EC 1.1.1.100). Catalysed by 3-oxoacyl-[acyl-carrier protein] reductase: AGRA3207_000537, AGRA3207_000854, fabG, AGRA3207_002384, AGRA3207_005104.
Guanosine <=> alpha-D-Ribose 1-phosphate. Guanosine + Orthophosphate <=> Guanine + alpha-D-Ribose 1-phosphate (R02147, EC 2.4.2.1). Catalysed by purine-nucleoside phosphorylase: AGRA3207_003052; purine-nucleoside/S-methyl-5'-thioadenosine phosphorylase / adenosine deaminase: pgeF.
